HOT1A3_Union_nogap_model_SEED_model (wosnat/HOT1A3-model): Terpenoid backbone biosynthesis
Organism: an organism or community that the file does not name
19 reactions and 14 genes.
The model file names no subsystems; reactions are grouped by the subsystem or pathway that their identifiers have in BiGG, VMH, KEGG or MetaCyc, so a group may be only a fragment of its pathway.

- NADP + 2-C-methyl-D-erythritol4-phosphate <-> NADPH + H+ + 1-deoxy-D-xylulose5-phosphate in the cytosol_0. 1-Deoxy-D-xylulose-5-phosphate isomeroreductase (EC 1.1.1.267), encoded by ACZ81_RS04860.
- CTP + 2-C-methyl-D-erythritol4-phosphate -> PPi + 4--cytidine5-diphospho-2-C-methyl-D-erythritol in the cytosol_0. CTP: 2-C-Methyl-D-erythritol 4-phosphate cytidylyltransferase (EC 2.7.7.60), encoded by ACZ81_RS02745.
- ATP + 4--cytidine5-diphospho-2-C-methyl-D-erythritol -> ADP + H+ + 2-phospho-4--cytidine5-diphospho-2-C-methyl-D-erythritol in the cytosol_0. ATP 4 Cytidine 5 diphospho 2 C methyl D erythritol 2 phosphotransferase (EC 2.7.1.148), encoded by ACZ81_RS07315.
- 2-phospho-4--cytidine5-diphospho-2-C-methyl-D-erythritol <-> CMP + 2-C-methyl-D-erythritol2-4-cyclodiphosphate in the cytosol_0. 2 Phospho 4 cytidine 5 diphospho 2 C methyl D erythritol CMP lyase cyclizing (EC 4.6.1.12), encoded by ACZ81_RS02740.
- 2 H+ + 2-C-methyl-D-erythritol2-4-cyclodiphosphate + 2 Reducedferredoxin -> H2O + 1-Hydroxy-2-methyl-2-butenyl 4-diphosphate + 2 Oxidizedferredoxin in the cytosol_0. (E)-4-hydroxy-3-methylbut-2-en-1-yl-diphosphate:oxidized ferredoxinoxidoreductase (hydrating) (EC 1.17.7.1), encoded by ACZ81_RS13475.
- NADPH + H+ + 1-Hydroxy-2-methyl-2-butenyl 4-diphosphate -> H2O + NADP + DMAPP in the cytosol_0. dimethyallyl diphosphate:NADP+ oxidoreductase (EC 1.17.1.2), encoded by ACZ81_RS13240.
- Isopentenyldiphosphate + DMAPP -> PPi + H+ + Geranyldiphosphate in the cytosol_0. Dimethylallyl-diphosphate:isopentenyl-diphosphate (EC 2.5.1.1), encoded by ACZ81_RS12995 or ACZ81_RS02670.
- Isopentenyldiphosphate + Geranyldiphosphate -> PPi + H+ + Farnesyldiphosphate in the cytosol_0. Geranyl-diphosphate:isopentenyl-diphosphate geranyltrans-transferase (EC 2.5.1.10), encoded by ACZ81_RS12995 or ACZ81_RS02670.
- Isopentenyldiphosphate + Farnesyldiphosphate -> PPi + H+ + Geranylgeranyl diphosphate in the cytosol_0. trans trans Farnesyl diphosphate isopentenyl diphosphate farnesyltranstransferase (EC 2.5.1.29), encoded by ACZ81_RS02670.
- 8 Isopentenyldiphosphate + Farnesyldiphosphate -> 8 PPi + 8 H+ + Bactoprenyl diphosphate in the cytosol_0. Undecaprenyl diphosphate synthase (EC 2.5.1.31), encoded by ACZ81_RS04850.
- 5 Isopentenyldiphosphate + Farnesyldiphosphate -> 5 PPi + 5 H+ + Farnesylfarnesylgeraniol in the cytosol_0. 2E 6E farnesyl diphosphate isopentenyl diphosphate farnesyltranstransferase adding 5 isopentenyl units (EC 2.5.1.90), encoded by ACZ81_RS02670.
- NADH + H+ + 1-Hydroxy-2-methyl-2-butenyl 4-diphosphate -> H2O + NAD + DMAPP in the cytosol_0. 1-hydroxy-2-methyl-2-(E)-butenyl 4-diphosphate reductase (dmpp) (EC 1.17.1.2), encoded by ACZ81_RS10670 or ACZ81_RS13240.
- NADH + H+ + 1-Hydroxy-2-methyl-2-butenyl 4-diphosphate -> H2O + NAD + Isopentenyldiphosphate in the cytosol_0. isopentenyl diphosphate NAD plus oxidoreductase (EC 1.17.1.2), encoded by ACZ81_RS10670 or ACZ81_RS13240.
- 7 Isopentenyldiphosphate + trans,trans,cis-Geranylgeranyl diphosphate -> 7 PPi + 7 H+ + Bactoprenyl diphosphate in the cytosol_0. 2E 6E farnesyl diphosphate isopentenyl diphosphate cistransferase adding 8 isopentenyl units (EC 2.5.1.31), encoded by ACZ81_RS04850.
- NADPH + H+ + 1-Hydroxy-2-methyl-2-butenyl 4-diphosphate -> H2O + NADP + Isopentenyldiphosphate in the cytosol_0. isopentenyl-diphosphate:NAD(P)+ oxidoreductase (EC 1.17.1.2), encoded by ACZ81_RS13240.
- H2O + S-Farnesyl protein <-> Peptide + Protein C-terminal S-farnesyl-L-cysteine in the cytosol_0. CAAX protease (EC 3.4.22.-, 3.4.24.84), encoded by ACZ81_RS13865 or ACZ81_RS14275.
- 2 NADPH + 2 H+ + HMG-CoA -> 2 NADP + CoA + Mevalonic acid in the cytosol_0. Mevalonate NADP plus oxidoreductase CoA acylating (EC 1.1.1.34), encoded by ACZ81_RS03575.
- ATP + Mevalonic acid -> ADP + H+ + 5-phosphomevalonate in the cytosol_0. ATP:(R)-mevalonate 5-phosphotransferase (EC 2.7.1.36), encoded by ACZ81_RS18205.
- 2 NAD + CoA + Mevalonic acid <-> 2 NADH + 2 H+ + HMG-CoA in the cytosol_0. Mevalonate NAD plus oxidoreductase CoA acetylating (EC 1.1.1.88), encoded by ACZ81_RS03575.

Genes: ACZ81_RS13240, ACZ81_RS02670, ACZ81_RS04860, ACZ81_RS03575, ACZ81_RS02740, ACZ81_RS07315, ACZ81_RS10670, ACZ81_RS18205, ACZ81_RS02745, ACZ81_RS12995, ACZ81_RS04850, ACZ81_RS13475, ACZ81_RS13865, ACZ81_RS14275